One subsystem of ModelinRefCondition_sqdg184_6_9_12_15_c (bgoli/cbmpy-dev), a genome-scale metabolic model of an organism or community that the file does not name: 5 reactions.
The model file names no subsystems; reactions are grouped by the subsystem or pathway that their identifiers have in BiGG, VMH, KEGG or MetaCyc, so a group may be only a fragment of its pathway.

reaction | equation | compartment | EC | gene rule | PMID
UDP-N-acetylglucosamine acyltransferase | (R)-3-Hydroxytetradecanoyl-[acyl-carrier protein] + UDP-N-acetyl-D-glucosamine ⇌ acyl carrier protein + UDP-3-O-(3-hydroxytetradecanoyl)-N-acetylglucosamine | cytosol | 2.3.1.129 | - | -
UDP-3-O-acetylglucosamine deacetylase | H2O + UDP-3-O-(3-hydroxytetradecanoyl)-N-acetylglucosamine → Acetate + UDP-3-O-(3-hydroxytetradecanoyl)-D-glucosamine | cytosol | 3.5.1.108 | - | -
UDP-3-O-(3-hydroxymyristoyl)glucosamine acyltransferase | (R)-3-Hydroxytetradecanoyl-[acyl-carrier protein] + UDP-3-O-(3-hydroxytetradecanoyl)-D-glucosamine → H+ + acyl carrier protein + UDP-2,3-bis(3-hydroxytetradecanoyl)glucosamine | cytosol | 2.3.1.191 | - | -
UDP-sugar hydrolase | H2O + UDP-2,3-bis(3-hydroxytetradecanoyl)glucosamine → 2 H+ + 2,3-Bis(3-hydroxytetradecanoyl)-beta-D-glucosaminyl 1-phosphate + UMP | cytosol | 3.6.1.54 | - | -
Lipid A disaccaride synthase | 2,3-Bis(3-hydroxytetradecanoyl)-beta-D-glucosaminyl 1-phosphate + UDP-2,3-bis(3-hydroxytetradecanoyl)glucosamine → H+ + UDP + Lipid A Disaccharide | cytosol | 2.4.1.182 | - | -

Subsystem: Lipopolysaccharide Biosynthesis / Recycling